Citrate cycle (TCA cycle) in Pseudomonas aeruginosa UCBPP-PA14
Subsystem of aerobic_state (tracykuper/mimics), a genome-scale metabolic model of Pseudomonas aeruginosa UCBPP-PA14. It holds 5 reactions and 12 genes.

1. Oxalosuccinate:NADP+ oxidoreductase (decarboxylating), EC 1.1.1.42
   CO2 + 2-Oxoglutarate → H+ + Oxalosuccinate  (default)
   Genes: idh [PA14_30180] or icd [PA14_30190]
   Note: *JAB 06/26/14 - checked in cofactor investigations, subreaction of icd/idh (2 coupled reactions); Changed GPR to OR relationship, Changed reversibility

2. Isocitrate:NADP+ oxidoreductase (decarboxylating), EC 1.1.1.42
   NADPH + H+ + Oxalosuccinate → NADP + Isocitrate  (default)
   Genes: idh [PA14_30180] or icd [PA14_30190]
   Note: *JAB 06/24/14 - correct NADP usage; Changed GPR to OR relationship, Changed reversibility

3. Aconitase, EC 4.2.1.3
   Isocitrate → Citrate  (default)
   Genes: acnB [PA14_41470] or acnA [PA14_44290]

4. Pyruvate dehydrogenase, EC 1.2.4.1, 1.8.1.4, 2.3.1.12
   NAD + CoA + Pyruvate → NADH + CO2 + Acetyl-CoA  (default)
   Genes: aceA [PA14_66290] and aceF [PA14_66310] and lpd3 [PA14_63850] and PA14_19900 and pdhB [PA14_19910]
   Note: *JAB 02/04/14 - made irreversible according to MetaCyc (and Burk), prevents NC growth, may need to be adapted to multi-reaction format used in Burk (with lipoamides)

5. Fumarase, EC 4.2.1.2
   H2O + Fumarate → L-Malate  (default)
   Genes: fumC2 [PA14_53220] or fumC1 [PA14_58030] or fumA [PA14_56300]

Genes: idh, icd, aceA, aceF, lpd3, PA14_19900, pdhB, fumC2, fumC1, fumA, acnB, acnA